Histidine metabolism in Streptococcus pyogenes A20
Subsystem of 1235829.3 (emmamglass/Bacterial_Pathogens_GENRE_Database), a genome-scale metabolic model of Streptococcus pyogenes A20. It holds 5 reactions and 6 genes.
The model file names no subsystems; reactions are grouped by the subsystem or pathway that their identifiers have in BiGG, VMH, KEGG or MetaCyc, so a group may be only a fragment of its pathway.
Identifiers like spz:M5005_Spy1770 are KEGG genes, often of other species, which seem to stand in for this genome's matching genes.

- 4-Imidazolone-5-propanoate + H2O -> N-Formimino-L-glutamate in the cytosol. 4-imidazolone-5-propanoate amidohydrolase (EC 3.5.2.7), encoded by spz:M5005_Spy1770.
- 5-Formiminotetrahydrofolate + L-Glutamate <-> Tetrahydrofolate + N-Formimino-L-glutamate in the cytosol. 5-Formiminotetrahydrofolate:L-glutamate N-formiminotransferase (EC 2.1.2.5), encoded by spy:SPy_2083 or acf:AciM339_1462.
- 4-Imidazolone-5-propanoate <-> Urocanate + H2O in the cytosol. 4,5-Dihydro-4-oxo-5-imidazolepropanoate hydro-lyase (EC 4.2.1.49), encoded by spy:SPy_2082.
- Formamide + L-Glutamate -> N-Formimino-L-glutamate + H2O in the cytosol. N-Formimino-L-glutamate formiminohydrolase (EC 3.5.3.8), encoded by spy:SPy_2090.
- L-Histidine -> Urocanate + NH3 in the cytosol. L-Histidine Ammonia-Lyase (Urocanate-Forming) (EC 4.3.1.3), encoded by spy:SPy_2089.